A KEGG organism pathway
Organism: Kitasatospora sp. NA04385 (Prokaryotes > Bacteria > Actinomycetota > Kitasatospora)
Projected from a reference pathway through KEGG orthologs, so not all of it need apply to this organism.
Only part of this genome's gene assignments is listed here.

## Reactions
* Propanoyl-CoA <=> Propenoyl-CoA. Propanoyl-CoA + Oxygen <=> Propenoyl-CoA + Hydrogen peroxide (R12356, EC 1.3.3.6). Catalysed by acyl-CoA oxidase: HUT16_34665.
* Propenoyl-CoA <=> 3-Hydroxypropionyl-CoA. 3-Hydroxypropionyl-CoA <=> Propenoyl-CoA + H2O (R03045, EC 4.2.1.17). Catalysed by enoyl-CoA hydratase: HUT16_29225; 3-hydroxyacyl-CoA dehydrogenase / enoyl-CoA hydratase / 3-hydroxybutyryl-CoA epimerase: HUT16_07945.
* 3-Oxopropanoate => Acetyl-CoA. 3-Oxopropanoate + CoA + NAD+ <=> Acetyl-CoA + CO2 + NADH + H+ (R00705, EC 1.2.1.18, 1.2.1.27). Catalysed by malonate-semialdehyde dehydrogenase (acetylating) / methylmalonate-semialdehyde dehydrogenase: HUT16_24375.
* 3-Oxopropanoate => Acetyl-CoA. 3-Oxopropanoate + CoA + NADP+ <=> Acetyl-CoA + CO2 + NADPH + H+ (R00706, EC 1.2.1.18). Catalysed by malonate-semialdehyde dehydrogenase (acetylating) / methylmalonate-semialdehyde dehydrogenase: HUT16_24375.
* Propanoyl-CoA => (S)-Methylmalonyl-CoA. ATP + Propanoyl-CoA + HCO3- <=> ADP + Orthophosphate + (S)-Methylmalonyl-CoA (R01859, EC 6.4.1.3). Catalysed by acetyl-CoA/propionyl-CoA/long-chain acyl-CoA carboxylase, biotin carboxylase, biotin carboxyl carrier protein: HUT16_12925.
* (S)-Methylmalonyl-CoA <=> (R)-Methylmalonyl-CoA. (R)-Methylmalonyl-CoA <=> (S)-Methylmalonyl-CoA (R02765, EC 5.1.99.1). Catalysed by methylmalonyl-CoA/ethylmalonyl-CoA epimerase: mce (HUT16_23200).
* (Z)-But-2-ene-1,2,3-tricarboxylate <=> (2S,3R)-3-Hydroxybutane-1,2,3-tricarboxylate. (2S,3R)-3-Hydroxybutane-1,2,3-tricarboxylate <=> (Z)-But-2-ene-1,2,3-tricarboxylate + H2O (R04425, EC 4.2.1.99). Catalysed by aconitate hydratase A / 2-methylisocitrate dehydratase: acnA (HUT16_11365).
* (2S,3R)-3-Hydroxybutane-1,2,3-tricarboxylate <=> Succinate. (2S,3R)-3-Hydroxybutane-1,2,3-tricarboxylate <=> Pyruvate + Succinate (R00409, EC 4.1.3.30). Catalysed by isocitrate/methylisocitrate lyase: aceA (HUT16_01610).
* Propanoyl phosphate <=> Propanoyl-CoA. Propanoyl-CoA + Orthophosphate <=> Propanoyl phosphate + CoA (R00921, EC 2.3.1.8). Catalysed by phosphate acetyltransferase: pta (HUT16_23335).
* 2-Oxobutanoate <=> Propanoyl-CoA. 2-Oxobutanoate + CoA <=> Propanoyl-CoA + Formate (R06987, EC 2.3.1.54). Catalysed by formate C-acetyltransferase: pflB (HUT16_11830).
* Thiamin diphosphate + 2-Oxobutanoate => 2-(alpha-Hydroxypropyl)thiamine diphosphate. 2-Oxobutanoate + Thiamin diphosphate <=> 2-(alpha-Hydroxypropyl)thiamine diphosphate + CO2 (R10996, EC 1.2.4.4). Catalysed by 2-oxoisovalerate dehydrogenase E1 component subunit alpha: pdhA (HUT16_18120), pdhA (HUT16_18635).
* 2-(alpha-Hydroxypropyl)thiamine diphosphate + Enzyme N6-(lipoyl)lysine <=> Enzyme N6-(S-propyldihydrolipoyl)lysine + Thiamin diphosphate (R10997, EC 1.2.4.4). Catalysed by 2-oxoisovalerate dehydrogenase E1 component subunit alpha: pdhA.
* Enzyme N6-(S-propyldihydrolipoyl)lysine => Enzyme N6-(dihydrolipoyl)lysine + Propanoyl-CoA. Propanoyl-CoA + Enzyme N6-(dihydrolipoyl)lysine <=> CoA + Enzyme N6-(S-propyldihydrolipoyl)lysine (R10998, EC 2.3.1.168). Catalysed by 2-oxoisovalerate dehydrogenase E2 component (dihydrolipoyl transacylase): HUT16_18110.
* Enzyme N6-(dihydrolipoyl)lysine => Enzyme N6-(lipoyl)lysine. Enzyme N6-(dihydrolipoyl)lysine + NAD+ <=> Enzyme N6-(lipoyl)lysine + NADH + H+ (R07618, EC 1.8.1.4). Catalysed by dihydrolipoyl dehydrogenase: lpdA (HUT16_09540), lpdA (HUT16_28900).
* Propanoate <=> Propanoyl phosphate. ATP + Propanoate <=> ADP + Propanoyl phosphate (R01353, EC 2.7.2.1). Catalysed by acetate kinase: HUT16_23330.
* beta-Alanine <=> 3-Oxopropanoate. beta-Alanine + 2-Oxoglutarate <=> 3-Oxopropanoate + L-Glutamate (R00908, EC 2.6.1.19). Catalysed by 4-aminobutyrate aminotransferase / (S)-3-amino-2-methylpropionate transaminase / 5-aminovalerate transaminase: gabT (HUT16_24460).
* Acetyl-CoA => Malonyl-CoA. ATP + Acetyl-CoA + HCO3- <=> ADP + Orthophosphate + Malonyl-CoA (R00742, EC 6.4.1.2). Catalysed by acetyl-CoA/propionyl-CoA/long-chain acyl-CoA carboxylase, biotin carboxylase, biotin carboxyl carrier protein: HUT16_12925.
* (S)-Methylmalonate semialdehyde => Propanoyl-CoA. (S)-Methylmalonate semialdehyde + CoA + NAD+ <=> Propanoyl-CoA + CO2 + NADH + H+ (R00935, EC 1.2.1.27). Catalysed by malonate-semialdehyde dehydrogenase (acetylating) / methylmalonate-semialdehyde dehydrogenase: HUT16_24375.
* Succinate <=> Succinyl-CoA. ATP + Succinate + CoA <=> ADP + Orthophosphate + Succinyl-CoA (R00405, EC 6.2.1.5). Catalysed by succinyl-CoA synthetase alpha subunit: sucD (HUT16_13355); succinyl-CoA synthetase beta subunit: sucC (HUT16_13360).

The pathway described above: Propanoate metabolism - Kitasatospora sp. NA04385
KEGG pathway kis00640
Class: Metabolism > Carbohydrate metabolism
